Microbial metabolism in diverse environments - Nostoc sp. UHCC 0302
KEGG pathway nosz01120
Organism: Nostoc sp. UHCC 0302 (Prokaryotes > Bacteria > Cyanobacteriota > Nostoc)
Derived from the reference map by orthology, which does not show that the pathway is active here.
Only part of this genome's gene assignments is listed here.
Class: Pathway map

Pentose phosphate pathway, oxidative phase, glucose-6P => ribulose-5P (module M00006, complete in this genome)
(1) beta-D-Glucose 6-phosphate <=> D-Glucono-1,5-lactone 6-phosphate. beta-D-Glucose 6-phosphate + NADP+ <=> D-Glucono-1,5-lactone 6-phosphate + NADPH + H+ (R02736, EC 1.1.1.363, 1.1.1.49). Catalysed by glucose-6-phosphate 1-dehydrogenase: zwf (WKK05_35480). Alternatively: beta-D-Glucose 6-phosphate + NAD+ <=> D-Glucono-1,5-lactone 6-phosphate + NADH + H+ (R10907, EC 1.1.1.363). Catalysed by glucose-6-phosphate 1-dehydrogenase: zwf.
(2) D-Glucono-1,5-lactone 6-phosphate <=> 6-Phospho-D-gluconate. D-Glucono-1,5-lactone 6-phosphate + H2O <=> 6-Phospho-D-gluconate (R02035, EC 3.1.1.31). Catalysed by 6-phosphogluconolactonase: pgl (WKK05_25700).
(3) 6-Phospho-D-gluconate <=> D-Ribulose 5-phosphate. 6-Phospho-D-gluconate + NADP+ <=> D-Ribulose 5-phosphate + CO2 + NADPH + H+ (R01528, EC 1.1.1.44). Catalysed by 6-phosphogluconate dehydrogenase: gndA (WKK05_10680). Alternatively: 6-Phospho-D-gluconate + NAD+ <=> D-Ribulose 5-phosphate + CO2 + NADH + H+ (R10221, EC 1.1.1.343). Catalysed by 6-phosphogluconate dehydrogenase: gndA.

CAM (Crassulacean acid metabolism), dark (module M00168, complete in this genome)
(1) Phosphoenolpyruvate + CO2 <=> Oxaloacetate. Orthophosphate + Oxaloacetate <=> H2O + Phosphoenolpyruvate + CO2 (R00345, EC 4.1.1.31). Catalysed by phosphoenolpyruvate carboxylase: ppc (WKK05_35515).
(2) Oxaloacetate <=> (S)-Malate. (S)-Malate + NAD+ <=> Oxaloacetate + NADH + H+ (R00342, EC 1.1.1.37). Catalysed by malate dehydrogenase: mdh (WKK05_23865).

Reductive citrate cycle (Arnon-Buchanan cycle) (module M00173, partly present)
(1) Acetyl-CoA <=> Pyruvate. 2 Reduced ferredoxin + Acetyl-CoA + CO2 + 2 H+ <=> 2 Oxidized ferredoxin + Pyruvate + CoA (R01196, EC 1.2.7.1). Catalysed by pyruvate-ferredoxin/flavodoxin oxidoreductase: nifJ (WKK05_08520), nifJ (WKK05_18125). Alternatively: Pyruvate + CoA + Oxidized flavodoxin <=> Acetyl-CoA + CO2 + Reduced flavodoxin (R10866, EC 1.2.8.1). Catalysed by pyruvate-ferredoxin/flavodoxin oxidoreductase: nifJ.
(2) Pyruvate <=> Phosphoenolpyruvate. ATP + Pyruvate + H2O <=> AMP + Phosphoenolpyruvate + Orthophosphate (R00199, EC 2.7.9.2). Catalysed by pyruvate, water dikinase: ppsA (WKK05_19095).
(3) Phosphoenolpyruvate <=> Oxaloacetate. Reaction R00345 (ppc), as in step 1 of module M00168.
(4) Oxaloacetate <=> (S)-Malate. Reaction R00342 (mdh), as in step 2 of module M00168.
(5) (S)-Malate <=> Fumarate. Reaction R01082.
(6) Fumarate <=> Succinate. Quinone + Succinate <=> Hydroquinone + Fumarate (R02164, EC 1.3.5.1). Catalysed by succinate dehydrogenase iron-sulfur subunit: WKK05_30225.
(7) Succinate <=> Succinyl-CoA. Reaction R00405.
(8) Succinyl-CoA <=> 2-Oxoglutarate. Reaction R01197.
(9) 2-Oxoglutarate <=> Isocitrate. Isocitrate + NADP+ <=> 2-Oxoglutarate + CO2 + NADPH + H+ (R00267, EC 1.1.1.42). Catalysed by isocitrate dehydrogenase: WKK05_16020.
(10) Isocitrate <=> cis-Aconitate. Isocitrate <=> cis-Aconitate + H2O (R01900, EC 4.2.1.3). Catalysed by aconitate hydratase 2 / 2-methylisocitrate dehydratase: acnB (WKK05_17020).
(11) cis-Aconitate <=> Citrate. Citrate <=> cis-Aconitate + H2O (R01325, EC 4.2.1.3). Catalysed by aconitate hydratase 2 / 2-methylisocitrate dehydratase: acnB.
(12) Citrate <=> (3S)-Citryl-CoA. Reaction R01322.
(13) (3S)-Citryl-CoA <=> Oxaloacetate + Acetyl-CoA. Reaction R00354.

Pentose phosphate pathway (Pentose phosphate cycle) (module M00004, partly present)
(1) beta-D-Glucose 6-phosphate <=> D-Glucono-1,5-lactone 6-phosphate. Reaction R02736 (zwf), as in step 1 of module M00006. Alternatively: Reaction R10907 (zwf), as in step 1 of module M00006.
(2) D-Glucono-1,5-lactone 6-phosphate <=> 6-Phospho-D-gluconate. Reaction R02035 (pgl), as in step 2 of module M00006.
(3) 6-Phospho-D-gluconate <=> D-Ribulose 5-phosphate. Reaction R01528 (gndA), as in step 3 of module M00006. Alternatively: Reaction R10221 (gndA), as in step 3 of module M00006.
(4) D-Ribulose 5-phosphate <=> D-Xylulose 5-phosphate. Reaction R01529.
(5) From the product of step 3: D-Ribulose 5-phosphate <=> D-Ribose 5-phosphate. D-Ribose 5-phosphate <=> D-Ribulose 5-phosphate (R01056, EC 5.3.1.6). Catalysed by ribose 5-phosphate isomerase A: rpiA (WKK05_16105).
(6) D-Ribose 5-phosphate + D-Xylulose 5-phosphate <=> Sedoheptulose 7-phosphate + D-Glyceraldehyde 3-phosphate. Reaction R01641.
(7) Sedoheptulose 7-phosphate + D-Glyceraldehyde 3-phosphate <=> D-Erythrose 4-phosphate + D-Fructose 6-phosphate. Reaction R08575.
(8) D-Erythrose 4-phosphate + D-Xylulose 5-phosphate <=> D-Fructose 6-phosphate + D-Glyceraldehyde 3-phosphate. Reaction R01067.
(9) D-Fructose 6-phosphate <=> alpha-D-Glucose 6-phosphate. alpha-D-Glucose 6-phosphate <=> D-Fructose 6-phosphate (R13199, EC 5.3.1.9). Catalysed by glucose-6-phosphate isomerase: WKK05_19815.
(10) alpha-D-Glucose 6-phosphate <=> beta-D-Glucose 6-phosphate (R02739, EC 5.3.1.9). Catalysed by glucose-6-phosphate isomerase: WKK05_19815.

Assimilatory sulfate reduction, sulfate => H2S (module M00176, partly present)
(1) Sulfate <=> Adenylyl sulfate. ATP + Sulfate <=> Diphosphate + Adenylyl sulfate (R00529, EC 2.7.7.4). Catalysed by sulfate adenylyltransferase: sat (WKK05_27905).
(2) Adenylyl sulfate <=> 3'-Phosphoadenylyl sulfate. Reaction R00509.
(3) 3'-Phosphoadenylyl sulfate <=> Sulfite. Thioredoxin + 3'-Phosphoadenylyl sulfate <=> Thioredoxin disulfide + Sulfite + Adenosine 3',5'-bisphosphate (R02021, EC 1.8.4.8). Catalysed by phosphoadenosine phosphosulfate reductase: cysH (WKK05_09685).
(4) Sulfite <=> Hydrogen sulfide. Hydrogen sulfide + 6 Oxidized ferredoxin + 3 H2O <=> Sulfite + 6 Reduced ferredoxin + 6 H+ (R00859, EC 1.8.7.1). Catalysed by sulfite reductase (ferredoxin): sir (WKK05_27740).

Formaldehyde assimilation, xylulose monophosphate pathway (module M00344, partly present)
(1) Formaldehyde <=> Glycerone. Reaction R01440.
(2) Glycerone <=> Glycerone phosphate. Reaction R01011.
(3) Glycerone phosphate <=> D-Fructose 1,6-bisphosphate. D-Fructose 1,6-bisphosphate <=> Glycerone phosphate + D-Glyceraldehyde 3-phosphate (R01068, EC 4.1.2.13). Catalysed by fructose-bisphosphate aldolase, class II: fba (WKK05_20745).
(4) D-Fructose 1,6-bisphosphate <=> D-Fructose 6-phosphate. D-Fructose 1,6-bisphosphate + H2O <=> D-Fructose 6-phosphate + Orthophosphate (R00762, EC 3.1.3.11). Catalysed by fructose-1,6-bisphosphatase I: fbp (WKK05_35470).

Further reactions
* Acetyl-CoA <=> Malonyl-CoA. ATP + Acetyl-CoA + HCO3- <=> ADP + Orthophosphate + Malonyl-CoA (R00742, EC 6.4.1.2). Catalysed by acetyl-CoA carboxylase, biotin carboxylase subunit: accC (WKK05_30195); acetyl-CoA carboxylase carboxyl transferase subunit beta: accD (WKK05_35735); acetyl-CoA carboxylase biotin carboxyl carrier protein: accB (WKK05_21495).
* Isocitrate <=> Oxalosuccinate. Isocitrate + NADP+ <=> Oxalosuccinate + NADPH + H+ (R01899, EC 1.1.1.42). Catalysed by isocitrate dehydrogenase: WKK05_16020.
* Oxalosuccinate <=> 2-Oxoglutarate. Oxalosuccinate <=> 2-Oxoglutarate + CO2 (R00268, EC 1.1.1.42). Catalysed by isocitrate dehydrogenase: WKK05_16020.
* 3-Phospho-D-glyceroyl phosphate <=> D-Glyceraldehyde 3-phosphate. D-Glyceraldehyde 3-phosphate + Orthophosphate + NAD+ <=> 3-Phospho-D-glyceroyl phosphate + NADH + H+ (R01061, EC 1.2.1.12). Catalysed by glyceraldehyde 3-phosphate dehydrogenase (phosphorylating): gap (WKK05_01990).
* D-Glyceraldehyde 3-phosphate <=> Glycerone phosphate (R01015, EC 5.3.1.1). Catalysed by triosephosphate isomerase (TIM): tpiA (WKK05_19720).
* D-Erythrose 4-phosphate + Glycerone phosphate <=> Sedoheptulose 1,7-bisphosphate. Sedoheptulose 1,7-bisphosphate <=> Glycerone phosphate + D-Erythrose 4-phosphate (R01829, EC 4.1.2.13). Catalysed by fructose-bisphosphate aldolase, class II: fba.
* (S)-2-Hydroxyglutarate <=> 2-Oxoglutarate. (S)-2-Hydroxyglutarate + Quinone <=> 2-Oxoglutarate + Hydroquinone (R12217, EC 1.1.5.13). Catalysed by (S)-2-hydroxyglutarate dehydrogenase: lhgO (WKK05_25260).
* Glycine <=> L-Serine. 5,10-Methylenetetrahydrofolate + Glycine + H2O <=> Tetrahydrofolate + L-Serine (R00945, EC 2.1.2.1). Catalysed by glycine hydroxymethyltransferase: glyA (WKK05_18450).
* 2-Phospho-D-glycerate <=> Phosphoenolpyruvate. 2-Phospho-D-glycerate <=> Phosphoenolpyruvate + H2O (R00658, EC 4.2.1.11). Catalysed by enolase 1/2/3: eno (WKK05_29070).
* Acetate <=> Acetyl-CoA. ATP + Acetate + CoA <=> AMP + Diphosphate + Acetyl-CoA (R00235, EC 6.2.1.1). Catalysed by acetyl-CoA synthetase: acs (WKK05_34355).
* 10-Formyltetrahydrofolate <=> 5,10-Methenyltetrahydrofolate. 5,10-Methenyltetrahydrofolate + H2O <=> 10-Formyltetrahydrofolate + H+ (R01655, EC 3.5.4.9). Catalysed by methylenetetrahydrofolate dehydrogenase (NADP+) / methenyltetrahydrofolate cyclohydrolase: folD (WKK05_06250).
* 5,10-Methenyltetrahydrofolate <=> 5,10-Methylenetetrahydrofolate. 5,10-Methylenetetrahydrofolate + NADP+ <=> 5,10-Methenyltetrahydrofolate + NADPH (R01220, EC 1.5.1.5). Catalysed by methylenetetrahydrofolate dehydrogenase (NADP+) / methenyltetrahydrofolate cyclohydrolase: folD.
* (2R)-3-Sulfolactate <=> 3-Sulfopyruvate. (2R)-3-Sulfolactate + NAD+ <=> 3-Sulfopyruvate + NADH + H+ (R07136, EC 1.1.1.37). Catalysed by malate dehydrogenase: mdh.
* L-Aspartate <=> 4-Phospho-L-aspartate. ATP + L-Aspartate <=> ADP + 4-Phospho-L-aspartate (R00480, EC 2.7.2.4). Catalysed by aspartate kinase: WKK05_26060.
* D-Galacturonate <=> D-Tagaturonate (R01983, EC 5.3.1.12). Catalysed by glucuronate isomerase: uxaC (WKK05_01920).
* (Z)-But-2-ene-1,2,3-tricarboxylate <=> (2S,3R)-3-Hydroxybutane-1,2,3-tricarboxylate. (2S,3R)-3-Hydroxybutane-1,2,3-tricarboxylate <=> (Z)-But-2-ene-1,2,3-tricarboxylate + H2O (R04425, EC 4.2.1.99). Catalysed by aconitate hydratase 2 / 2-methylisocitrate dehydratase: acnB.
* Acetylene <=> Ethylene. Acetylene + Reduced ferredoxin + 2 H+ + ATP + H2O <=> Ethylene + Oxidized ferredoxin + ADP + Orthophosphate (R05496, EC 1.18.6.1). Catalysed by nitrogenase molybdenum-iron protein alpha chain: nifD (WKK05_21630); nitrogenase iron protein NifH: nifH (WKK05_01190), nifH (WKK05_06415), nifH (WKK05_21625).
* Glycolate <=> Glyoxylate. Glycolate + Oxygen <=> Glyoxylate + Hydrogen peroxide (R00475, EC 1.1.3.15). Catalysed by glycolate dehydrogenase FAD-linked subunit: glcD (WKK05_24810).
* Glycolate <=> Glyoxylate. Glycolate + Acceptor <=> Glyoxylate + Reduced acceptor (R00476, EC 1.1.99.14). Catalysed by glycolate dehydrogenase FAD-linked subunit: glcD.
* Pyruvate <=> Phosphoenolpyruvate. ATP + Pyruvate <=> ADP + Phosphoenolpyruvate (R00200, EC 2.7.1.40). Catalysed by pyruvate kinase: pyk (WKK05_01995), pyk (WKK05_31965).
* Pyruvate <=> Acetyl-CoA. Pyruvate + CoA + NAD+ <=> Acetyl-CoA + CO2 + NADH + H+ (R00209, EC 1.2.1.104). Catalysed by pyruvate dehydrogenase E1 component subunit alpha: pdhA (WKK05_20760); dihydrolipoyl dehydrogenase: lpdA (WKK05_14905); pyruvate dehydrogenase E2 component (dihydrolipoyllysine-residue acetyltransferase): WKK05_28335.
* L-Glutamate <=> L-Glutamine. 2 L-Glutamate + 2 Oxidized ferredoxin <=> L-Glutamine + 2-Oxoglutarate + 2 Reduced ferredoxin + 2 H+ (R00021, EC 1.4.7.1). Catalysed by glutamate synthase (ferredoxin): gltB (WKK05_20055).
* 2-Oxoglutarate <=> Succinyl-CoA. 2-Oxoglutarate + CoA + NAD+ <=> Succinyl-CoA + CO2 + NADH + H+ (R08549, EC 1.2.1.105). Catalysed by dihydrolipoyl dehydrogenase: lpdA.
* L-Glutamate <=> L-Glutamyl-tRNA(Glu). tRNA(Glu) + L-Glutamate + ATP <=> L-Glutamyl-tRNA(Glu) + Diphosphate + AMP (R05578, EC 6.1.1.17). Catalysed by glutamyl-tRNA synthetase: gltX (WKK05_01465).
* 5-Aminolevulinate <=> Porphobilinogen. 2 5-Aminolevulinate <=> Porphobilinogen + 2 H2O (R00036, EC 4.2.1.24). Catalysed by porphobilinogen synthase: hemB (WKK05_23335).
* Porphobilinogen <=> Hydroxymethylbilane. 4 Porphobilinogen + H2O <=> Hydroxymethylbilane + 4 Ammonia (R00084, EC 2.5.1.61). Catalysed by hydroxymethylbilane synthase: hemC (WKK05_30465).
* Uroporphyrinogen III <=> Precorrin 2. 2 S-Adenosyl-L-methionine + Uroporphyrinogen III <=> 2 S-Adenosyl-L-homocysteine + Precorrin 2 (R03194, EC 2.1.1.107). Catalysed by uroporphyrin-III C-methyltransferase: cobA (WKK05_07590).
* 3-Phospho-D-glycerate <=> 3-Phosphonooxypyruvate. 3-Phospho-D-glycerate + NAD+ <=> 3-Phosphonooxypyruvate + NADH + H+ (R01513, EC 1.1.1.95). Catalysed by D-3-phosphoglycerate dehydrogenase / 2-oxoglutarate reductase: serA (WKK05_02660).
* L-Serine <=> O-Acetyl-L-serine. L-Serine + Acetyl-CoA <=> O-Acetyl-L-serine + CoA (R00586, EC 2.3.1.30). Catalysed by serine O-acetyltransferase: cysE (WKK05_00870), cysE (WKK05_21570), cysE (WKK05_35435).
* Hydrogen sulfide + O-Acetyl-L-serine <=> Acetate + L-Cysteine. O-Acetyl-L-serine + Hydrogen sulfide <=> L-Cysteine + Acetate (R00897, EC 2.5.1.47). Catalysed by cysteine synthase: cysK (WKK05_21970).
* L-Serine <=> 5,10-Methylenetetrahydromethanopterin. L-Serine + 5,6,7,8-Tetrahydromethanopterin <=> 5,10-Methylenetetrahydromethanopterin + Glycine + H2O (R09099, EC 2.1.2.1). Catalysed by glycine hydroxymethyltransferase: glyA.
* 2-Phospho-D-glycerate <=> 3-Phospho-D-glycerate (R01518, EC 5.4.2.12). Catalysed by 2,3-bisphosphoglycerate-independent phosphoglycerate mutase: gpmI (WKK05_27280).
* alpha-D-Glucose 6-phosphate <=> beta-D-Fructose 6-phosphate (R02740, EC 5.3.1.9). Catalysed by glucose-6-phosphate isomerase: WKK05_19815.
* S-Formylglutathione <=> Formate. S-Formylglutathione + H2O <=> Formate + Glutathione (R00527, EC 3.1.2.12). Catalysed by S-formylglutathione hydrolase: fghA (WKK05_01950).
* L-Aspartate 4-semialdehyde <=> (2S,4S)-4-Hydroxy-2,3,4,5-tetrahydrodipicolinate. L-Aspartate 4-semialdehyde + Pyruvate <=> (2S,4S)-4-Hydroxy-2,3,4,5-tetrahydrodipicolinate + H2O (R10147, EC 4.3.3.7). Catalysed by 4-hydroxy-tetrahydrodipicolinate synthase: dapA (WKK05_32070).
* Xanthine <=> Urate. Xanthine + NAD+ + H2O <=> Urate + NADH + H+ (R02103, EC 1.17.1.4). Catalysed by xanthine dehydrogenase YagT iron-sulfur-binding subunit: WKK05_00275.
* Urea <=> HCO3- + Ammonia. Urea + 2 H2O <=> HCO3- + 2 Ammonia (R13420, EC 3.5.1.5). Catalysed by urease subunit alpha: ureC (WKK05_32165); urease subunit gamma: ureA (WKK05_32175).
* Ammonia <=> L-Glutamine. ATP + L-Glutamate + Ammonia <=> ADP + Orthophosphate + L-Glutamine (R00253, EC 6.3.1.2). Catalysed by glutamine synthetase: glnA (WKK05_29715).
* Nitrogen <=> Ammonia. 16 ATP + Nitrogen + 8 Reduced ferredoxin + 8 H+ + 16 H2O <=> 16 Orthophosphate + 16 ADP + 8 Oxidized ferredoxin + 2 Ammonia + Hydrogen (R05185, EC 1.18.6.1). Catalysed by nitrogenase molybdenum-iron protein alpha chain: nifD; nitrogenase iron protein NifH: nifH.
* Thiosulfate <=> Sulfite. Thiosulfate + Cyanide ion <=> Sulfite + Thiocyanate (R01931, EC 2.8.1.1). Catalysed by thiosulfate/3-mercaptopyruvate sulfurtransferase: WKK05_32385.
* Ethanol <=> Acetaldehyde. Ethanol + NAD+ <=> Acetaldehyde + NADH + H+ (R00754, EC 1.1.1.1). Catalysed by alcohol dehydrogenase, propanol-preferring: WKK05_09700.
* D-Fructose 1-phosphate <=> Glycerone phosphate. D-Fructose 1-phosphate <=> Glycerone phosphate + D-Glyceraldehyde (R02568, EC 4.1.2.13). Catalysed by fructose-bisphosphate aldolase, class II: fba.
* beta-D-Glucose <=> D-Glucono-1,5-lactone. beta-D-Glucose + NAD+ <=> D-Glucono-1,5-lactone + NADH + H+ (R01520, EC 1.1.1.47). Catalysed by glucose 1-dehydrogenase: WKK05_07275.
* beta-D-Glucose <=> D-Glucono-1,5-lactone. beta-D-Glucose + NADP+ <=> D-Glucono-1,5-lactone + NADPH + H+ (R01521, EC 1.1.1.47). Catalysed by glucose 1-dehydrogenase: WKK05_07275.
* beta-D-Glucose <=> beta-D-Glucose 6-phosphate. ATP + beta-D-Glucose <=> ADP + beta-D-Glucose 6-phosphate (R01600, EC 2.7.1.2). Catalysed by glucokinase: WKK05_02770.
* alpha-D-Glucose <=> alpha-D-Glucose 6-phosphate. ATP + alpha-D-Glucose <=> ADP + alpha-D-Glucose 6-phosphate (R01786, EC 2.7.1.2). Catalysed by glucokinase: WKK05_02770.
* D-Glucuronate <=> D-Fructuronate (R01482, EC 5.3.1.12). Catalysed by glucuronate isomerase: uxaC.
* Pyridoxamine <=> Pyridoxal. Pyridoxamine + H2O + Oxygen <=> Pyridoxal + Ammonia + Hydrogen peroxide (R01710, EC 1.4.3.5). Catalysed by pyridoxamine 5'-phosphate oxidase: pdxH (WKK05_34290).
* Pyridoxine <=> Pyridoxal. Pyridoxine + Oxygen <=> Pyridoxal + Hydrogen peroxide (R01711, EC 1.4.3.5). Catalysed by pyridoxamine 5'-phosphate oxidase: pdxH.
* L-Homoserine <=> O-Phospho-L-homoserine. ATP + L-Homoserine <=> ADP + O-Phospho-L-homoserine (R01771, EC 2.7.1.39). Catalysed by homoserine kinase: thrB (WKK05_22895).
* O-Phospho-L-homoserine <=> L-Threonine. O-Phospho-L-homoserine + H2O <=> L-Threonine + Orthophosphate (R01466, EC 4.2.3.1). Catalysed by threonine synthase: thrC (WKK05_01105), thrC (WKK05_17290).
* LL-2,6-Diaminoheptanedioate <=> meso-2,6-Diaminoheptanedioate (R02735, EC 5.1.1.7). Catalysed by diaminopimelate epimerase: dapF (WKK05_22530).
* meso-2,6-Diaminoheptanedioate <=> L-Lysine. meso-2,6-Diaminoheptanedioate <=> L-Lysine + CO2 (R00451, EC 4.1.1.20). Catalysed by diaminopimelate decarboxylase: lysA (WKK05_32920).
* 2,3,4,5-Tetrahydrodipicolinate <=> (2S,4S)-4-Hydroxy-2,3,4,5-tetrahydrodipicolinate. 2,3,4,5-Tetrahydrodipicolinate + NAD+ + H2O <=> (2S,4S)-4-Hydroxy-2,3,4,5-tetrahydrodipicolinate + NADH + H+ (R04198, EC 1.17.1.8). Catalysed by 4-hydroxy-tetrahydrodipicolinate reductase: dapB (WKK05_23470).
* 2,3,4,5-Tetrahydrodipicolinate <=> (2S,4S)-4-Hydroxy-2,3,4,5-tetrahydrodipicolinate. 2,3,4,5-Tetrahydrodipicolinate + NADP+ + H2O <=> (2S,4S)-4-Hydroxy-2,3,4,5-tetrahydrodipicolinate + NADPH + H+ (R04199, EC 1.17.1.8). Catalysed by 4-hydroxy-tetrahydrodipicolinate reductase: dapB.
* Protoanemonin <=> cis-Acetylacrylate. Protoanemonin + H2O <=> cis-Acetylacrylate (R05510, EC 3.1.1.45). Catalysed by carboxymethylenebutenolidase: WKK05_04960, WKK05_11090, WKK05_13690.
* cis-4-Carboxymethylenebut-2-en-4-olide <=> 2-Maleylacetate. cis-4-Carboxymethylenebut-2-en-4-olide + H2O <=> 2-Maleylacetate (R03893, EC 3.1.1.45). Catalysed by carboxymethylenebutenolidase: WKK05_04960, WKK05_11090, WKK05_13690.
* trans-3-Chloro-2-propene-1-ol <=> trans-3-Chloroallyl aldehyde. trans-3-Chloro-2-propene-1-ol + NAD+ <=> trans-3-Chloroallyl aldehyde + NADH + H+ (R05233, EC 1.1.1.1). Catalysed by alcohol dehydrogenase, propanol-preferring: WKK05_09700.
* cis-3-Chloro-2-propene-1-ol <=> cis-3-Chloroallyl aldehyde. cis-3-Chloro-2-propene-1-ol + NAD+ <=> cis-3-Chloroallyl aldehyde + NADH + H+ (R05234, EC 1.1.1.1). Catalysed by alcohol dehydrogenase, propanol-preferring: WKK05_09700.
* cis-2-Chloro-4-carboxymethylenebut-2-en-1,4-olide <=> 2-Chloromaleylacetate. cis-2-Chloro-4-carboxymethylenebut-2-en-1,4-olide + H2O <=> 2-Chloromaleylacetate (R05511, EC 3.1.1.45). Catalysed by carboxymethylenebutenolidase: WKK05_04960, WKK05_11090, WKK05_13690.
* trans-4-Carboxymethylenebut-2-en-4-olide <=> 2-Maleylacetate. trans-4-Carboxymethylenebut-2-en-4-olide + H2O <=> 2-Maleylacetate (R06838, EC 3.1.1.45). Catalysed by carboxymethylenebutenolidase: WKK05_04960, WKK05_11090, WKK05_13690.
* 2,5-Dichloro-carboxymethylenebut-2-en-4-olide <=> 2,5-Dichloro-4-oxohex-2-enedioate. 2,5-Dichloro-carboxymethylenebut-2-en-4-olide + H2O <=> 2,5-Dichloro-4-oxohex-2-enedioate (R06835, EC 3.1.1.45). Catalysed by carboxymethylenebutenolidase: WKK05_04960, WKK05_11090, WKK05_13690.
* 1-Hydroxymethylnaphthalene <=> 1-Naphthaldehyde. 1-Hydroxymethylnaphthalene + NAD+ <=> 1-Naphthaldehyde + NADH + H+ (R06917, EC 1.1.1.1). Catalysed by alcohol dehydrogenase, propanol-preferring: WKK05_09700.
* (2-Naphthyl)methanol <=> 2-Naphthaldehyde. (2-Naphthyl)methanol + NAD+ <=> 2-Naphthaldehyde + NADH + H+ (R06927, EC 1.1.1.1). Catalysed by alcohol dehydrogenase, propanol-preferring: WKK05_09700.
* 5-Fluoromuconolactone <=> 2-Maleylacetate. 5-Fluoromuconolactone + H2O <=> 2-Maleylacetate + Hydrofluoric acid (R08120, EC 3.1.1.45). Catalysed by carboxymethylenebutenolidase: WKK05_04960, WKK05_11090, WKK05_13690.
* 4-Fluoromuconolactone <=> 2-Maleylacetate. 4-Fluoromuconolactone + H2O <=> 2-Maleylacetate + Hydrofluoric acid (R08121, EC 3.1.1.45). Catalysed by carboxymethylenebutenolidase: WKK05_04960, WKK05_11090, WKK05_13690.
* 2,3,5-Trichlorodienelactone <=> 2,3,5-Trichloromaleylacetate. 2,3,5-Trichlorodienelactone + H2O <=> 2,3,5-Trichloromaleylacetate (R09136, EC 3.1.1.45). Catalysed by carboxymethylenebutenolidase: WKK05_04960, WKK05_11090, WKK05_13690.
* 3-Chloro-2-methyldienelactone <=> 3-Chloro-2-methylmaleylacetate. 3-Chloro-2-methyldienelactone + H2O <=> 3-Chloro-2-methylmaleylacetate (R09220, EC 3.1.1.45). Catalysed by carboxymethylenebutenolidase: WKK05_04960, WKK05_11090, WKK05_13690.
* 2-Chloro-5-methyl-cis-dienelactone <=> 2-Chloro-5-methylmaleylacetate. 2-Chloro-5-methyl-cis-dienelactone + H2O <=> 2-Chloro-5-methylmaleylacetate (R09222, EC 3.1.1.45). Catalysed by carboxymethylenebutenolidase: WKK05_04960, WKK05_11090, WKK05_13690.

Other genes on the map
* sfnG (WKK05_26085): dimethylsulfone monooxygenase [K17228; EC 1.14.14.35]

Modules complete in this genome
* Pentose phosphate pathway, oxidative phase, glucose-6P => ribulose-5P (M00006)
* Pentose phosphate pathway, non-oxidative phase, fructose-6P => ribose-5P (M00007)
* CAM (Crassulacean acid metabolism), dark (M00168)
